Reactions with no subsystem in an organism or community that the file does not name
Subsystem of Af8774 (TANG-Wentao/SRP_MetabolicModel), a genome-scale metabolic model of an organism or community that the file does not name. It holds 9 reactions and 23 genes.

- TPP + ALCTT <-> 2-Hydroxyethyl-ThPP + Pyruvate in the cytosol. 2-Acetolactate pyruvate-lyase (carboxylating) (EC 2.2.1.6), encoded by AFULGI_RS09505 and AFULGI_RS09805 and AFULGI_RS09510 and AFULGI_RS09265 and AFULGI_RS10995.
- 160 ATP + 1.496 3-Phosphoglycerate + 3.547 NAD + 0.8977 D-Erythrose4-phosphate + 1.8225 NADPH + 0.205 D-glucose-6-phosphate + 2.8328 Pyruvate + 0.129 Glyceraldehyde3-phosphate + 0.0709 D-fructose-6-phosphate + 3.7478 Acetyl-CoA + 0.5191 Phosphoenolpyruvate + 0.8977 ribose-5-phosphate + 1.7867 Oxaloacetate + 1.0789 2-Oxoglutarate <-> Biomass + 160 ADP + 46.6265 H+ + 3.7478 CoA + 41.257 Phosphate + 41.257 H2O + 3.547 NADH + 1.8225 NADP in the cytosol. CustomReaction, no gene assigned.
- 1.496 3-Phosphoglycerate + 160 ATP + 3.547 NAD + 0.8977 D-Erythrose4-phosphate + 1.8225 NADPH + 0.205 D-glucose-6-phosphate + 2.8328 Pyruvate + 0.129 Glyceraldehyde3-phosphate + 0.0709 D-fructose-6-phosphate + 3.7478 Acetyl-CoA + 0.5191 Phosphoenolpyruvate + 1.7867 Oxaloacetate + 0.8977 ribose-5-phosphate + 1.0789 2-Oxoglutarate -> Biomass + 160 ADP + 46.6265 H+ + 3.7478 CoA + 41.257 Phosphate + 1.8225 NADP + 3.547 NADH + 41.257 H2O in the cytosol. Biomass, no gene assigned.
- Formylmethanofuran + NAD + H2O <-> Methanofuran + CO2 + NADH in the cytosol. Formylmethanofuran:(NAD) oxidoreductase (EC 1.2.99.5), encoded by AFULGI_RS09160 and AFULGI_RS10565 and AFULGI_RS10550 and AFULGI_RS09155 and AFULGI_RS09130 and AFULGI_RS10555 and AFULGI_RS10560.
- 2 Oxidizedferredoxin + 3 H2 + DsrC-persulfides -> H2S + 6 H+ + DsrC-disulfide-form + 2 Reducedferredoxin in the cytosol. Reduced ferredoxin:H+ oxidoreductase (EC 1.12.7.2, 1.12.99.-), encoded by AFULGI_RS07095 and AFULGI_RS07115 and AFULGI_RS07120 and AFULGI_RS07110 and AFULGI_RS07130 and AFULGI_RS07100 and AFULGI_RS07105.
- APS + 2 Reducedferredoxin -> 2 Oxidizedferredoxin + Sulfite + AMP in the cytosol. AMP,sulfite:(acceptor) oxidoreductase (EC 1.8.99.2), encoded by AFULGI_RS09255 and AFULGI_RS09250.
- DsrC-disulfide-form + 2 H+ + Sulfite + Menaquinol 8 <-> Menaquinone 8 + 3 H2O + DsrC-persulfides in the cytosol. RXN-11922 (EC 1.8.99.1), encoded by AFULGI_RS02000 and AFULGI_RS01995.
- Sulfite + DsrC-disulfide-form + 2 H+ + 2 Reducedferredoxin <-> 2 Oxidizedferredoxin + DsrC-persulfides + 3 H2O in the cytosol. RXN-11922 (EC 1.8.99.1), encoded by AFULGI_RS02000 and AFULGI_RS01995.
- 2 H+ [cytosol] + Menaquinol 8 [cytosol] + 2 Reducedferredoxin [cytosol] + 2 APS [cytosol] -> 2 Sulfite [cytosol] + 2 AMP [cytosol] + Menaquinone 8 [cytosol] + 2 H+ [extracellular space] + 2 Oxidizedferredoxin [cytosol]. AMP,sulfite:(acceptor) oxidoreductase (EC 1.8.99.2), encoded by AFULGI_RS09255 and AFULGI_RS09250.

Genes: AFULGI_RS09505, AFULGI_RS09805, AFULGI_RS09510, AFULGI_RS09265, AFULGI_RS10995, AFULGI_RS07095, AFULGI_RS07115, AFULGI_RS07120, AFULGI_RS07110, AFULGI_RS07130, AFULGI_RS07100, AFULGI_RS07105, AFULGI_RS09255, AFULGI_RS09250, AFULGI_RS09160, AFULGI_RS10565, AFULGI_RS10550, AFULGI_RS09155, AFULGI_RS09130, AFULGI_RS10555, AFULGI_RS10560, AFULGI_RS02000, AFULGI_RS01995